One subsystem of Path2Models BMID000000140651, a genome-scale metabolic model of Mycoplasma crocodyli (strain ATCC 51981 / MP145): 7 reactions and 2 genes.
The model assigns no subsystems; reactions are grouped by the KEGG pathway of their KEGG reaction, so a group may be only a fragment of its pathway. Arrows are two-way because the pipeline did not curate directions.

- H(+) + NADH(2-) + folate ⇌ dihydrofolate(2-) + NAD(+) in the intracellular. dihydrofolate:NAD+ oxidoreductase (EC 1.5.1.3), encoded by MCRO_0750.
- H(+) + NADH(2-) + dihydrofolate(2-) ⇌ (6S)-5,6,7,8-tetrahydrofolate + NAD(+) in the intracellular. 5,6,7,8-tetrahydrofolate:NAD+ oxidoreductase (EC 1.5.1.3), encoded by MCRO_0750.
- 2 H(+) + 2 NADH(2-) + folate ⇌ (6S)-5,6,7,8-tetrahydrofolate + 2 NAD(+) in the intracellular. 5,6,7,8-tetrahydrofolate:NAD+ oxidoreductase (EC 1.5.1.3), encoded by MCRO_0750.
- H(+) + dihydrofolate(2-) + NADPH ⇌ NADP(+) + (6S)-5,6,7,8-tetrahydrofolate in the intracellular. 5,6,7,8-tetrahydrofolate:NADP+ oxidoreductase (EC 1.5.1.3), encoded by MCRO_0750 or MetaCyc_GI47_736_MONOMER.
- H(+) + NADPH + folate ⇌ dihydrofolate(2-) + NADP(+) in the intracellular. dihydrofolate:NADP+ oxidoreductase (EC 1.5.1.3), encoded by MCRO_0750.
- H(+) + dihydrofolate(2-) + ADP + phosphate ⇌ ATP + L-glutamate + 7,8-dihydropteroate in the intracellular. 7,8-dihydropteroate:L-glutamate ligase (ADP-forming) (EC 6.3.2.12, 6.3.2.17), no gene assigned.
- 2 H(+) + 2 NADPH + folate ⇌ 2 NADP(+) + (6S)-5,6,7,8-tetrahydrofolate in the intracellular. 5,6,7,8-tetrahydrofolate:NADP+ oxidoreductase (EC 1.5.1.3), encoded by MCRO_0750.

Genes: MCRO_0750, MetaCyc_GI47_736_MONOMER

Subsystem: Folate biosynthesis